One subsystem of Automatically generated model for Zebrafish-Muscle-dko - Zebrafish-Muscle-dko (SimonLammmm/ad-pd-retinoid), a genome-scale metabolic model of an organism or community that the file does not name: 7 reactions.
The model file names no subsystems; reactions are grouped by the subsystem or pathway that their identifiers have in BiGG, VMH, KEGG or MetaCyc, so a group may be only a fragment of its pathway.

reaction | equation | compartment | EC | gene rule | PMID
Acyl-CoA:cholesterol O-acyltransferase [endoplasmic reticulum membrane] | Acyl-CoA [cytoplasm] + Chsterol c [endoplasmic reticulum membrane] <=> Coenzyme A [cytoplasm] + Xolest hs c [membrane] | several | 2.3.1.26 | - | -
(S)-2,3-Epoxysqualene mutase (cyclizing, lanosterol-forming) [endoplasmic reticulum membrane] | (S)-2,3-Epoxysqualene [membrane] => Lanosterol C30H50O [endoplasmic reticulum lumen] | several | 5.4.99.7 | - | -
Lanosterol,NADPH:oxygen oxidoreductase (14-methyl cleaving) [endoplasmic reticulum membrane] | 3 Nicotinamide adenine dinucleotide phosphate - reduced [cytoplasm] + 3 O2 [cytoplasm] + 3 proton [cytoplasm] + Lanosterol C30H50O [endoplasmic reticulum lumen] => 4 H2O [cytoplasm] + 3 Nicotinamide adenine dinucleotide phosphate [cytoplasm] + Formate [cytoplasm] + 4,4-Dimethyl-5alpha-cholesta-8,14,24-trien-3beta-ol [membrane] | several | 1.14.13.70 | - | -
4,4-dimethyl-5a-cholesta-8,24-dien-3b-ol:NADP+ D14-oxidoreductase [endoplasmic reticulum membrane] | Nicotinamide adenine dinucleotide phosphate - reduced [cytoplasm] + proton [cytoplasm] + 4,4-Dimethyl-5alpha-cholesta-8,14,24-trien-3beta-ol [membrane] => Nicotinamide adenine dinucleotide phosphate [cytoplasm] + 14-Demethyllanosterol [membrane] | several | 1.3.1.70 | - | -
5alpha-cholest-7-en-3beta-ol, NADH:oxygen 5-oxidoreductase [endoplasmic reticulum membrane] | Nicotinamide adenine dinucleotide - reduced [cytoplasm] + O2 [cytoplasm] + proton [cytoplasm] + Lthstrl r [membrane] => 2 H2O [cytoplasm] + Nicotinamide adenine dinucleotide [cytoplasm] + Cholesta-5,7-dien-3beta-ol [membrane] | several | 1.14.21.6 | - | -
5alpha-cholest-7-en-3beta-ol, NADPH:oxygen 5-oxidoreductase [endoplasmic reticulum membrane] | Nicotinamide adenine dinucleotide phosphate - reduced [cytoplasm] + O2 [cytoplasm] + proton [cytoplasm] + Lthstrl r [membrane] => 2 H2O [cytoplasm] + Nicotinamide adenine dinucleotide phosphate [cytoplasm] + Cholesta-5,7-dien-3beta-ol [membrane] | several | 1.14.21.6 | - | -
[endoplasmic reticulum membrane] | Nicotinamide adenine dinucleotide phosphate [cytoplasm] + 4alpha-Methylzymosterol-4-carboxylate [membrane] <=> Nicotinamide adenine dinucleotide phosphate - reduced [cytoplasm] + CO2 [cytoplasm] + proton [cytoplasm] + 4-Methylzymosterol intermediate 2 C28H44O [membrane] | several | 1.1.1.170 | - | -

Subsystem: Steroid biosynthesis